Pathway: beta-Alanine metabolism - Cutibacterium acnes 266
KEGG pathway paw00410
Organism: Cutibacterium acnes 266 (Prokaryotes > Bacteria > Actinomycetota > Cutibacterium)
The steps and any description are KEGG's general ones. This genome's genes are matched to them by orthology.
Class: Metabolism > Metabolism of other amino acids

Reactions
* 3-Oxopropanoate => Acetyl-CoA. 3-Oxopropanoate + CoA + NAD+ <=> Acetyl-CoA + CO2 + NADH + H+ (R00705, EC 1.2.1.18, 1.2.1.27). Catalysed by malonate-semialdehyde dehydrogenase (acetylating) / methylmalonate-semialdehyde dehydrogenase: iolA (PAZ_c04780).
* 3-Oxopropanoate => Acetyl-CoA. 3-Oxopropanoate + CoA + NADP+ <=> Acetyl-CoA + CO2 + NADPH + H+ (R00706, EC 1.2.1.18). Catalysed by malonate-semialdehyde dehydrogenase (acetylating) / methylmalonate-semialdehyde dehydrogenase: iolA.
* 3-Ureidopropionate <=> beta-Alanine. 3-Ureidopropionate + H2O <=> beta-Alanine + CO2 + Ammonia (R00905, EC 3.5.1.6). Catalysed by beta-ureidopropionase / N-carbamoyl-L-amino-acid hydrolase: amaB (PAZ_c22480).
